A KEGG organism pathway
Organism: Spiroplasma litorale (Prokaryotes > Bacteria > Mycoplasmatota > Spiroplasma)
Genes are placed on KEGG's reference pathway by orthology. The organism may not use every step.

## Reaction sequence 1
Step 1: Glycerone phosphate <=> D-Glyceraldehyde 3-phosphate. D-Glyceraldehyde 3-phosphate <=> Glycerone phosphate (R01015, EC 5.3.1.1). Catalysed by triosephosphate isomerase (TIM): tpiA (SLITO_v1c09380).
Step 2: D-Glyceraldehyde 3-phosphate <=> 3-Phospho-D-glyceroyl phosphate. D-Glyceraldehyde 3-phosphate + Orthophosphate + NAD+ <=> 3-Phospho-D-glyceroyl phosphate + NADH + H+ (R01061, EC 1.2.1.12). Catalysed by glyceraldehyde 3-phosphate dehydrogenase (phosphorylating): gap (SLITO_v1c01660).
Step 3: 3-Phospho-D-glyceroyl phosphate <=> 3-Phospho-D-glycerate. ATP + 3-Phospho-D-glycerate <=> ADP + 3-Phospho-D-glyceroyl phosphate (R01512, EC 2.7.2.3). Catalysed by phosphoglycerate kinase: pgk (SLITO_v1c01670).
Step 4: 3-Phospho-D-glycerate <=> 2-Phospho-D-glycerate. 2-Phospho-D-glycerate <=> 3-Phospho-D-glycerate (R01518, EC 5.4.2.12). Catalysed by 2,3-bisphosphoglycerate-independent phosphoglycerate mutase: pgm (SLITO_v1c09360).
Step 5: 2-Phospho-D-glycerate <=> Phosphoenolpyruvate. 2-Phospho-D-glycerate <=> Phosphoenolpyruvate + H2O (R00658, EC 4.2.1.11). Catalysed by enolase 1/2/3: eno (SLITO_v1c09100).
Step 6: Phosphoenolpyruvate => Pyruvate. ATP + Pyruvate <=> ADP + Phosphoenolpyruvate (R00200, EC 2.7.1.40). Catalysed by pyruvate kinase: pyk (SLITO_v1c08980), pyk (SLITO_v1c09040).

## Reaction sequence 2 (genes listed for only part of it)
Step 1: D-Fructose 6-phosphate + D-Glyceraldehyde 3-phosphate <=> D-Erythrose 4-phosphate + D-Xylulose 5-phosphate (R01067, EC 2.2.1.1). Catalysed by transketolase: tkt (SLITO_v1c04950).
Step 2: D-Erythrose 4-phosphate + D-Fructose 6-phosphate <=> Sedoheptulose 7-phosphate + D-Glyceraldehyde 3-phosphate. Reaction R08575. No gene is listed for this step.
Step 3: Sedoheptulose 7-phosphate + D-Glyceraldehyde 3-phosphate <=> D-Ribose 5-phosphate + D-Xylulose 5-phosphate (R01641, EC 2.2.1.1). Catalysed by transketolase: tkt.
Step 4: D-Xylulose 5-phosphate <=> D-Ribulose 5-phosphate. D-Ribulose 5-phosphate <=> D-Xylulose 5-phosphate (R01529, EC 5.1.3.1). Catalysed by ribulose-phosphate 3-epimerase: rpe (SLITO_v1c01830).
Step 5: D-Ribulose 5-phosphate <=> D-Ribose 5-phosphate. D-Ribose 5-phosphate <=> D-Ribulose 5-phosphate (R01056, EC 5.3.1.6). Catalysed by ribose 5-phosphate isomerase B: rpiB (SLITO_v1c00410).

## Reaction sequence 3 (genes listed for only part of it)
Step 1: D-Ribulose 5-phosphate + Formaldehyde <=> D-arabino-Hex-3-ulose 6-phosphate. Reaction R05338. No gene is listed for this step.
Step 2: D-arabino-Hex-3-ulose 6-phosphate <=> D-Fructose 6-phosphate. Reaction R05339. No gene is listed for this step.
Step 3: D-Fructose 6-phosphate <=> D-Fructose 1,6-bisphosphate. ATP + D-Fructose 6-phosphate <=> ADP + D-Fructose 1,6-bisphosphate (R00756, EC 2.7.1.11). Catalysed by 6-phosphofructokinase 1: pfkA (SLITO_v1c09050).
Step 4: D-Fructose 1,6-bisphosphate <=> D-Glyceraldehyde 3-phosphate. D-Fructose 1,6-bisphosphate <=> Glycerone phosphate + D-Glyceraldehyde 3-phosphate (R01068, EC 4.1.2.13). Catalysed by fructose-bisphosphate aldolase, class II: fbaA (SLITO_v1c10680).

## Further reactions
* N-Succinyl-LL-2,6-diaminoheptanedioate => LL-2,6-Diaminoheptanedioate. N-Succinyl-LL-2,6-diaminoheptanedioate + H2O <=> Succinate + LL-2,6-Diaminoheptanedioate (R02734, EC 3.5.1.18). Catalysed by succinyl-diaminopimelate desuccinylase: pepV (SLITO_v1c08140).
* L-Threonine => 2-Oxobutanoate. L-Threonine <=> 2-Oxobutanoate + Ammonia (R00996, EC 4.3.1.19). Catalysed by threonine dehydratase: tdcB (SLITO_v1c08870).
* L-Methionine => S-Adenosyl-L-methionine. Orthophosphate + Diphosphate + S-Adenosyl-L-methionine <=> ATP + L-Methionine + H2O (R00177, EC 2.5.1.6). Catalysed by S-adenosylmethionine synthetase: metK (SLITO_v1c02130).
* S-Adenosyl-L-homocysteine => S-Ribosyl-L-homocysteine. S-Adenosyl-L-homocysteine + H2O <=> S-Ribosyl-L-homocysteine + Adenine (R00194, EC 3.2.2.9). Catalysed by adenosylhomocysteine nucleosidase: mtn (SLITO_v1c03050).
* D-Ribose 5-phosphate => 5-Phospho-alpha-D-ribose 1-diphosphate. ATP + D-Ribose 5-phosphate <=> AMP + 5-Phospho-alpha-D-ribose 1-diphosphate (R01049, EC 2.7.6.1). Catalysed by ribose-phosphate pyrophosphokinase: prs (SLITO_v1c10930).
* L-Aspartate => L-Asparagine. ATP + L-Aspartate + Ammonia <=> AMP + Diphosphate + L-Asparagine (R00483, EC 6.3.1.1). Catalysed by aspartate--ammonia ligase: asnA (SLITO_v1c00180).
* L-Glutamate => L-Glutamine. ATP + L-Glutamate + Ammonia <=> ADP + Orthophosphate + L-Glutamine (R00253, EC 6.3.1.2). Catalysed by glutamine synthetase: glnA (SLITO_v1c07460).
* L-Serine => Pyruvate. L-Serine <=> Pyruvate + Ammonia (R00220, EC 4.3.1.19). Catalysed by threonine dehydratase: tdcB.

This pathway is Biosynthesis of amino acids - Spiroplasma litorale.
KEGG pathway sll01230
Class: Pathway map

## Modules complete in this genome
* Glycolysis, core module involving three-carbon compounds (M00002)
* PRPP biosynthesis, ribose-5P => PRPP (M00005)
